Nucleotide salvage pathway in Moraxella catarrhalis RH4
Subsystem of AGORA2 Moraxella catarrhalis RH4, a genome-scale metabolic model of Moraxella catarrhalis RH4, version 2.01. It holds 4 reactions and 3 genes.
Reactions are grouped by the subsystem they have in other AGORA2 strains.

reaction | equation | compartment | EC | gene rule | PMID
Adenine Phosphoribosyltransferase | Adenine + 5-Phospho-alpha-D-ribose 1-diphosphate -> AMP + Diphosphate | cytoplasm | 2.4.2.7, 2.4.2.8 | g.3162.peg.1255 | -
Guanine Phosphoribosyltransferase | Guanine + 5-Phospho-alpha-D-ribose 1-diphosphate -> GMP + Diphosphate | cytoplasm | 2.4.2.22, 2.4.2.7, 2.4.2.8 | g.3162.peg.1398 | -
Hypoxanthine Phosphoribosyltransferase (Hypoxanthine) | Hypoxanthine + 5-Phospho-alpha-D-ribose 1-diphosphate -> IMP + Diphosphate | cytoplasm | 2.4.2.8 | g.3162.peg.1398 | -
uracil phosphoribosyltransferase | 5-Phospho-alpha-D-ribose 1-diphosphate + uracil -> Diphosphate + UMP | cytoplasm | 2.4.2.9 | unknown gene and g.3162.peg.485 | -

Genes: g.3162.peg.1255, g.3162.peg.1398, g.3162.peg.485